sbicolor_plastidial_model_duplicated (samseaver/omic_amn_mm): Phenylalanine, tyrosine and tryptophan biosynthesis
Organism: an organism or community that the file does not name
24 reactions and 32 genes.
The model file names no subsystems; reactions are grouped by the subsystem or pathway that their identifiers have in BiGG, VMH, KEGG or MetaCyc, so a group may be only a fragment of its pathway.

reaction | equation | compartment | EC | gene rule | PMID
rxn01000_d0: Prephenate hydro-lyase (decarboxylating) | Prephenate + H+ → H2O + CO2 + Phenylpyruvate | d0 | 4.2.1.51, 4.2.1.91 | Sobic.001G410000 or Sobic.002G133100 or Sobic.006G066200 | -
rxn01255_d0: 5-O-(1-Carboxyvinyl)-3-phosphoshikimate phosphate-lyase | 5-O--1-Carboxyvinyl-3-phosphoshikimate → Chorismate + Phosphate | d0 | 4.2.3.5 | Sobic.001G433700 | -
rxn01256_d0: Chorismate pyruvatemutase | Chorismate → Prephenate | d0 | 5.4.99.5 | Sobic.003G306100 | -
rxn28083_d0_f: Aromatic amino acid transferase | L-Glutamate + Prephenate → 2-Oxoglutarate + Pretyrosine | d0 | 2.6.1.79 | Sobic.009G149400 or Sobic.003G370800 | -
rxn28083_d0_r: Aromatic amino acid transferase | 2-Oxoglutarate + Pretyrosine → L-Glutamate + Prephenate | d0 | 2.6.1.79 | - | -
rxn19253_d0: L-Arogenate hydro-lyase (decarboxylating) | Pretyrosine + H+ → H2O + CO2 + L-Phenylalanine | d0 | 4.2.1.51, 4.2.1.91 | Sobic.001G410000 or Sobic.002G133100 or Sobic.006G066200 | -
rxn24109_d0: L-arogenate:NADP+ oxidoreductase | NADP + Pretyrosine → NADPH + CO2 + L-Tyrosine | d0 | 1.3.1.78, 1.3.1.79 | Sobic.010G258500 or Sobic.010G160400 or Sobic.010G258700 | -
rxn27709_d0: ANS | L-Glutamine + Chorismate → Pyruvate + L-Glutamate + H+ + Anthranilate | d0 | 4.1.3.27 | (Sobic.001G112700 or Sobic.006G109100) and (Sobic.001G029300 or Sobic.001G427700) | -
rxn00791_d0: N-(5-Phospho-D-ribosyl)anthranilate:pyrophosphate | Anthranilate + PRPP → N-5-phosphoribosyl-anthranilate + PPi + H+ | d0 | 2.4.2.18 | - | -
rxn28082_d0_f: IGPS:PRAI (indole-3-glycerol-phosphate synthetase/N-5'-phosphoribosylanthranilate isomerase complex) | N-5-phosphoribosyl-anthranilate → 1-(2-carboxyphenylamino)-1-deoxyribulose 5-phosphate | d0 | 5.3.1.24 | Sobic.004G118400 or Sobic.010G147500 | -
rxn02507_d0: 1-(2-Carboxyphenylamino)-1-deoxy-D-ribulose-5-phosphate | 1-(2-carboxyphenylamino)-1-deoxyribulose 5-phosphate + H+ → Indoleglycerol phosphate + H2O + CO2 | d0 | 4.1.1.48 | Sobic.004G143900 or Sobic.006G112600 or Sobic.007G086600 or Sobic.002G160600 | -
rxn28615_d0_f: (1S,2R)-1-C-(indol-3-yl)glycerol 3-phosphate | Indoleglycerol phosphate → Glyceraldehyde3-phosphate + indol | d0 | 4.1.2.8, 4.2.1.20 | Sobic.001G056400 or Sobic.002G054700 or Sobic.001G056500 | -
rxn28615_d0_r: (1S,2R)-1-C-(indol-3-yl)glycerol 3-phosphate | Glyceraldehyde3-phosphate + indol → Indoleglycerol phosphate | d0 | 4.1.2.8, 4.2.1.20 | - | -
rxn26013_d0_f: L-Serine hydro-lyase (adding indoleglycerol-phosphate) | indol + L-Serine → L-Tryptophan + H2O | d0 | 4.2.1.122, 4.2.1.20 | Sobic.007G032000 | -
rxn26013_d0_r: L-Serine hydro-lyase (adding indoleglycerol-phosphate) | L-Tryptophan + H2O → indol + L-Serine | d0 | 4.2.1.122, 4.2.1.20 | - | -
rxn28082_d0_r: IGPS:PRAI (indole-3-glycerol-phosphate synthetase/N-5'-phosphoribosylanthranilate isomerase complex) | 1-(2-carboxyphenylamino)-1-deoxyribulose 5-phosphate → N-5-phosphoribosyl-anthranilate | d0 | 5.3.1.24 | - | -
rxn01332_d0: Phosphoenolpyruvate:D-erythrose-4-phosphate | D-Erythrose4-phosphate + H2O + Phosphoenolpyruvate → DAHP + Phosphate | d0 | 2.5.1.54, 4.1.2.15 | Sobic.007G225700 | -
rxn02212_d0: 2-Dehydro-3-deoxy-D-arabino-heptonate 7-phosphate phosphate-lyase | DAHP → 5-Dehydroquinate + Phosphate | d0 | 4.2.3.4 | Sobic.002G279700 | -
rxn02213_d0: 3-Dehydroquinate hydro-lyase | 5-Dehydroquinate → H2O + 3-Dehydroshikimate | d0 | 4.2.1.10 | Sobic.008G116100 or Sobic.003G169900 or Sobic.008G116000 | -
rxn01740_d0_r: Shikimate:NADP+ 5-oxidoreductase | 3-Dehydroshikimate + NADPH + H+ → NADP + Shikimate | d0 | 1.1.1.25, 1.1.1.282 | - | -
rxn01739_d0: ATP:shikimate 3-phosphotransferase | Shikimate + ATP → 3-phosphoshikimate + ADP + H+ | d0 | 2.7.1.71 | Sobic.006G235500 or Sobic.004G236300 | -
rxn02476_d0_f: Phosphoenolpyruvate:3-phosphoshikimate | Phosphoenolpyruvate + 3-phosphoshikimate → Phosphate + 5-O--1-Carboxyvinyl-3-phosphoshikimate | d0 | 2.5.1.19 | Sobic.010G023800 | -
rxn02476_d0_r: Phosphoenolpyruvate:3-phosphoshikimate | Phosphate + 5-O--1-Carboxyvinyl-3-phosphoshikimate → Phosphoenolpyruvate + 3-phosphoshikimate | d0 | 2.5.1.19 | - | -
rxn01740_d0_f: Shikimate:NADP+ 5-oxidoreductase | NADP + Shikimate → 3-Dehydroshikimate + NADPH + H+ | d0 | 1.1.1.25, 1.1.1.282 | Sobic.008G116100 or Sobic.003G169900 or Sobic.008G116000 | -